Glycolysis/Gluconeogenesis in Escherichia coli str. K-12 substr. MG1655
Subsystem of TMFA_model (ankueken/SCC), a genome-scale metabolic model of Escherichia coli str. K-12 substr. MG1655. It holds 24 reactions and 50 genes.

reaction | equation | compartment | EC | gene rule | PMID
CYTBO3_4pp: cytochrome oxidase bo3 (ubiquinol-8: 4 protons) (periplasm) | 4 H+ [cytosol] + 0.5 O2 [cytosol] + Ubiquinol-8 [cytosol] -> H2O [cytosol] + Ubiquinone-8 [cytosol] + 4 H+ [periplasm] | several | - | cyoD [b0429] and cyoC [b0430] and cyoB [b0431] and cyoA [b0432] | -
ENO: enolase | D-Glycerate 2-phosphate <-> H2O + Phosphoenolpyruvate | cytosol | 4.2.1.11 | eno [b2779] | -
PYK: pyruvate kinase | ADP + Phosphoenolpyruvate -> ATP + Pyruvate | cytosol | 2.7.1.40 | pykA [b1854] or pykF [b1676] | -
PDH: pyruvate dehydrogenase | CoA + NAD+ + Pyruvate -> Acetyl-CoA + CO2 + NADH | cytosol | 1.2.1, 1.2.1.51, 1.2.4.1 | aceE [b0114] and aceF [b0115] and lpd [b0116] | -
PPS: phosphoenolpyruvate synthase | ATP + H2O + Pyruvate -> AMP + H+ + Phosphoenolpyruvate + Phosphate | cytosol | 2.7.9.2 | ppsA [b1702] | -
G1PPpp: Glucose-1-phosphatase | D-Glucose 1-phosphate + H2O -> D-Glucose + H+ + Phosphate | periplasm | 3.1.3.10 | agp [b1002] | -
NADH16pp: NADH dehydrogenase (ubiquinone-8 & 3 protons) (periplasm) | 4 H+ [cytosol] + NADH [cytosol] + Ubiquinone-8 [cytosol] -> NAD+ [cytosol] + Ubiquinol-8 [cytosol] + 3 H+ [periplasm] | several | 1.6.5.3 | nuoN [b2276] and nuoM [b2277] and nuoL [b2278] and nuoK [b2279] and nuoJ [b2280] and nuoI [b2281] and nuoH [b2282] and nuoG [b2283] and nuoF [b2284] and nuoE [b2285] and nuoC [b2286] and nuoB [b2287] and nuoA [b2288] | -
PGM: phosphoglycerate mutase | D-Glycerate 2-phosphate <-> 3-Phospho-D-glycerate | cytosol | 5.4.2.1 | gpmM [b3612] or ytjC [b4395] or gpmA [b0755] | -
PGK: phosphoglycerate kinase | 3-Phospho-D-glycerate + ATP + H+ <-> 3-Phospho-D-glyceroyl phosphate + ADP | cytosol | 2.7.2.3 | pgk [b2926] | -
GAPD: glyceraldehyde-3-phosphate dehydrogenase | Glyceraldehyde 3-phosphate + NAD+ + Phosphate <-> 3-Phospho-D-glyceroyl phosphate + NADH | cytosol | 1.2.1.12 | gapA [b1779] | -
F6PA: fructose 6-phosphate aldolase | D-Fructose 6-phosphate <-> Dihydroxyacetone + Glyceraldehyde 3-phosphate | cytosol | 4.1.2 | fsaA [b0825] or fsaB [b3946] | -
FBA: fructose-bisphosphate aldolase | D-Fructose 1,6-bisphosphate <-> Dihydroxyacetone phosphate + Glyceraldehyde 3-phosphate | cytosol | 4.1.2.13 | fbaB [b2097] or ydjI [b1773] or fbaA [b2925] | -
TPI: triose-phosphate isomerase | Dihydroxyacetone phosphate <-> Glyceraldehyde 3-phosphate | cytosol | 5.3.1.1 | tpiA [b3919] | -
FBP: fructose-bisphosphatase | D-Fructose 1,6-bisphosphate + H2O -> D-Fructose 6-phosphate + H+ + Phosphate | cytosol | 3.1.3.11 | glpX [b3925] or fbp [b4232] or yggF [b2930] | -
PFK: phosphofructokinase | ATP + D-Fructose 6-phosphate -> ADP + D-Fructose 1,6-bisphosphate | cytosol | 2.7.1.11 | pfkA [b3916] or pfkB [b1723] | -
PGI: glucose-6-phosphate isomerase | D-Glucose 6-phosphate <-> D-Fructose 6-phosphate | cytosol | 5.3.1.9 | pgi [b4025] | -
G6PP: glucose-6-phosphate phosphatase | D-Glucose 6-phosphate + H2O -> D-Glucose + H+ + Phosphate | cytosol | 3.1.3.9 | ybiV [b0822] | -
HEX1: hexokinase (D-glucose:ATP) | ATP + D-Glucose -> ADP + D-Glucose 6-phosphate | cytosol | 2.7.1.1 | glk [b2388] | -
GLBRAN2: 1,4-alpha-glucan branching enzyme (glycogen -> bglycogen) | Glycogen C6H10O5 -> branching glycogen | cytosol | 2.4.1.18 | glgB [b3432] | -
GLCP2: glycogen phosphorylase | branching glycogen + Phosphate -> D-Glucose 1-phosphate | cytosol | 2.4.1.1 | malP [b3417] or glgP [b3428] | -
GLGC: glucose-1-phosphate adenylyltransferase | ATP + D-Glucose 1-phosphate -> ADPglucose + Diphosphate | cytosol | 2.7.7.27 | glgC [b3430] | -
GLCS1: glycogen synthase (ADPGlc) | ADPglucose -> ADP + Glycogen C6H10O5 | cytosol | 2.4.1.21 | glgA [b3429] | -
GLCP: glycogen phosphorylase | Glycogen C6H10O5 + H+ + Phosphate -> D-Glucose 1-phosphate | cytosol | 2.4.1.1 | glgP [b3428] or malP [b3417] | -
GLDBRAN2: glycogen debranching enzyme (bglycogen -> glycogen) | branching glycogen -> Glycogen C6H10O5 | cytosol | 2.4.1.18 | glgX [b3431] | -